Sulfur metabolism in Peptoniphilus indolicus ATCC 29427
Subsystem of EMBL GEMs Peptoniphilus indolicus ATCC 29427, a genome-scale metabolic model of Peptoniphilus indolicus ATCC 29427. It holds 4 reactions and 1 gene.
The model file names no subsystems; reactions are grouped by the subsystem or pathway that their identifiers have in BiGG, VMH, KEGG or MetaCyc, so a group may be only a fragment of its pathway.

1. Aminoacetaldehyde oxidation (ALDD31)
   Aminoacetaldehyde + H2O + NAD+ → Glycine + 2 H+ + NADH  (cytosol)
   Genes: WP_004819057.1

2. Metanesulfonate reductase  NADPH2 (MSULR), EC 1.8.2.2
   3 H2O + 3 NADP+ + Methanethiol ⇌ 4 H+ + Methanesulfonate + 3 NADPH  (cytosol)

3. PAPSSH, EC 3.6.2.2
   H2O + 3'-Phosphoadenylyl sulfate → 2 H+ + Adenosine 3',5'-bisphosphate + Sulfate  (cytosol)

4. Sulfite reductase (ferredoxin dependent) (SULR3)
   8 H+ + Sulfite + 3 Ferredoxin (reduced form 4:2) → 3 H2O + Hydrogen sulfide + 3 Ferredoxin (oxidized form 4:2)  (cytosol)